Pathway: 2-Oxocarboxylic acid metabolism - Clostridium botulinum F 230613
KEGG pathway cbm01210
Organism: Clostridium botulinum F 230613 (Prokaryotes > Bacteria > Clostridia > Clostridium)
Projected from a reference pathway through KEGG orthologs, so not all of it need apply to this organism.
Class: Pathway map

[Pyruvate oxidation, pyruvate => acetyl-CoA (module M00307, complete in this genome)]
1. Pyruvate + Thiamin diphosphate => 2-(alpha-Hydroxyethyl)thiamine diphosphate. Reaction R00014. No gene is listed for this step.
2. 2-(alpha-Hydroxyethyl)thiamine diphosphate + Enzyme N6-(lipoyl)lysine => [Dihydrolipoyllysine-residue acetyltransferase] S-acetyldihydrolipoyllysine + Thiamin diphosphate. Reaction R03270. No gene is listed for this step.
3. [Dihydrolipoyllysine-residue acetyltransferase] S-acetyldihydrolipoyllysine => Acetyl-CoA + Enzyme N6-(dihydrolipoyl)lysine. Acetyl-CoA + Enzyme N6-(dihydrolipoyl)lysine <=> CoA + [Dihydrolipoyllysine-residue acetyltransferase] S-acetyldihydrolipoyllysine (R02569, EC 2.3.1.12). Catalysed by pyruvate dehydrogenase E2 component (dihydrolipoyllysine-residue acetyltransferase): acoC (CBF_1692).
  Alternative to steps 1-3: Pyruvate => Acetyl-CoA. Pyruvate + CoA + NAD+ <=> Acetyl-CoA + CO2 + NADH + H+ (R00209, EC 1.2.1.104). Catalysed by dihydrolipoyl dehydrogenase: lpdA (CBF_0736), acoL (CBF_1693); pyruvate dehydrogenase E2 component (dihydrolipoyllysine-residue acetyltransferase): acoC. Alternatively: 2 Reduced ferredoxin + Acetyl-CoA + CO2 + 2 H+ <=> 2 Oxidized ferredoxin + Pyruvate + CoA (R01196, EC 1.2.7.1, 1.2.7.11). Catalysed by 2-oxoglutarate/2-oxoacid ferredoxin oxidoreductase subunit alpha: CBF_3590; 2-oxoglutarate/2-oxoacid ferredoxin oxidoreductase subunit beta: CBF_3589; pyruvate-ferredoxin/flavodoxin oxidoreductase: CBF_1249, CBF_2802. Alternatively: Pyruvate + CoA + Oxidized flavodoxin <=> Acetyl-CoA + CO2 + Reduced flavodoxin (R10866, EC 1.2.8.1). Catalysed by pyruvate-ferredoxin/flavodoxin oxidoreductase: CBF_1249, CBF_2802.
4. Enzyme N6-(dihydrolipoyl)lysine => Enzyme N6-(lipoyl)lysine. Enzyme N6-(dihydrolipoyl)lysine + NAD+ <=> Enzyme N6-(lipoyl)lysine + NADH + H+ (R07618, EC 1.8.1.4). Catalysed by dihydrolipoyl dehydrogenase: lpdA, acoL.

[Citrate cycle, first carbon oxidation, oxaloacetate => 2-oxoglutarate (module M00010, partly present)]
1. Oxaloacetate + Acetyl-CoA => Citrate. Reaction R00351. No gene is listed for this step.
2. Citrate => Isocitrate. Citrate <=> cis-Aconitate + H2O (R01325, EC 4.2.1.3). Catalysed by aconitate hydratase A / 2-methylisocitrate dehydratase: CBF_0470. Then: Isocitrate <=> cis-Aconitate + H2O (R01900, EC 4.2.1.3). Catalysed by aconitate hydratase A / 2-methylisocitrate dehydratase: CBF_0470. Alternatively: Citrate <=> Isocitrate (R01324, EC 4.2.1.3). Catalysed by aconitate hydratase A / 2-methylisocitrate dehydratase: CBF_0470.
3. Isocitrate => 2-Oxoglutarate. Isocitrate + NAD+ <=> 2-Oxoglutarate + CO2 + NADH + H+ (R00709, EC 1.1.1.41). Catalysed by isocitrate dehydrogenase (NAD+): CBF_0471.

[Further reactions]
  (R)-2,3-Dihydroxy-3-methylbutanoate => 3-Methyl-2-oxobutanoic acid. (R)-2,3-Dihydroxy-3-methylbutanoate <=> 3-Methyl-2-oxobutanoic acid + H2O (R04441, EC 4.2.1.9). Catalysed by dihydroxy-acid dehydratase: ilvD (CBF_0332).
  3-Methyl-2-oxobutanoic acid <=> L-Valine. L-Valine + 2-Oxoglutarate <=> 3-Methyl-2-oxobutanoic acid + L-Glutamate (R01214, EC 2.6.1.42). Catalysed by branched-chain amino acid aminotransferase: CBF_2798.
  (R)-2,3-Dihydroxy-3-methylpentanoate => (S)-3-Methyl-2-oxopentanoic acid. (R)-2,3-Dihydroxy-3-methylpentanoate <=> (S)-3-Methyl-2-oxopentanoic acid + H2O (R05070, EC 4.2.1.9). Catalysed by dihydroxy-acid dehydratase: ilvD.
  (S)-3-Methyl-2-oxopentanoic acid <=> L-Isoleucine. L-Isoleucine + 2-Oxoglutarate <=> (S)-3-Methyl-2-oxopentanoic acid + L-Glutamate (R02199, EC 2.6.1.42). Catalysed by branched-chain amino acid aminotransferase: CBF_2798.
  L-Aspartate => 4-Phospho-L-aspartate. ATP + L-Aspartate <=> ADP + 4-Phospho-L-aspartate (R00480, EC 2.7.2.4). Catalysed by aspartate kinase: CBF_1699, dapG (CBF_2455), lysC (CBF_3492).
  4-Phospho-L-aspartate => L-Aspartate 4-semialdehyde. L-Aspartate 4-semialdehyde + Orthophosphate + NADP+ <=> 4-Phospho-L-aspartate + NADPH + H+ (R02291, EC 1.2.1.11). Catalysed by aspartate-semialdehyde dehydrogenase: CBF_3205.
  Links 2-Oxoglutarate + L-Phenylalanine and L-Glutamate + Phenylpyruvate. L-Phenylalanine + 2-Oxoglutarate <=> Phenylpyruvate + L-Glutamate (R00694, EC 2.6.1.1). Catalysed by aspartate aminotransferase: aspB-1 (CBF_1778), aspB-3 (CBF_2444); aspartate aminotransferase: CBF_1066.
  Links 2-Oxoglutarate + L-Tyrosine and L-Glutamate + 3-(4-Hydroxyphenyl)pyruvate. L-Tyrosine + 2-Oxoglutarate <=> 3-(4-Hydroxyphenyl)pyruvate + L-Glutamate (R00734, EC 2.6.1.1). Catalysed by aspartate aminotransferase: aspB-1, aspB-3; aspartate aminotransferase: CBF_1066.
  2-Oxoglutarate => Succinyl-CoA. 2 Reduced ferredoxin + Succinyl-CoA + CO2 + 2 H+ <=> 2 Oxidized ferredoxin + 2-Oxoglutarate + CoA (R01197, EC 1.2.7.11, 1.2.7.3). Catalysed by 2-oxoglutarate/2-oxoacid ferredoxin oxidoreductase subunit alpha: CBF_3590; 2-oxoglutarate/2-oxoacid ferredoxin oxidoreductase subunit beta: CBF_3589; 2-oxoglutarate ferredoxin oxidoreductase subunit delta: CBF_3591; 2-oxoglutarate ferredoxin oxidoreductase subunit gamma: CBF_3588.
  2-Oxoglutarate => Succinyl-CoA. 2-Oxoglutarate + CoA + NAD+ <=> Succinyl-CoA + CO2 + NADH + H+ (R08549, EC 1.2.1.105). Catalysed by dihydrolipoyl dehydrogenase: lpdA, acoL.
  2-Oxoadipate => Glutaryl-CoA. 2-Oxoadipate + CoA + NAD+ <=> Glutaryl-CoA + CO2 + NADH + H+ (R01933, EC 1.2.1.-). Catalysed by dihydrolipoyl dehydrogenase: lpdA, acoL.
  2-Oxoadipate <=> L-2-Aminoadipate. L-2-Aminoadipate + 2-Oxoglutarate <=> 2-Oxoadipate + L-Glutamate (R01939, EC 2.6.1.39). Catalysed by 2-aminoadipate transaminase: CBF_1776.
  3-Methyl-2-oxobutanoic acid => 2-Methylpropanoyl-CoA. 3-Methyl-2-oxobutanoic acid + CoA + NAD+ <=> 2-Methylpropanoyl-CoA + CO2 + NADH + H+ (R01210, EC 1.2.1.25). Catalysed by dihydrolipoyl dehydrogenase: lpdA, acoL.
  2-Oxobutanoate <=> (S)-2-Aminobutanoate. (S)-2-Aminobutanoate + 2-Oxoglutarate <=> 2-Oxobutanoate + L-Glutamate (R10991, EC 2.6.1.42). Catalysed by branched-chain amino acid aminotransferase: CBF_2798.
  (S)-3-Methyl-2-oxopentanoic acid => (S)-2-Methylbutanoyl-CoA. (S)-3-Methyl-2-oxopentanoic acid + CoA + NAD+ <=> (S)-2-Methylbutanoyl-CoA + CO2 + NADH + H+ (R03171, EC 1.2.1.25). Catalysed by dihydrolipoyl dehydrogenase: lpdA, acoL.
  Oxaloacetate <=> L-Aspartate. L-Aspartate + 2-Oxoglutarate <=> Oxaloacetate + L-Glutamate (R00355, EC 2.6.1.1). Catalysed by aspartate aminotransferase: aspB-1, aspB-3; aspartate aminotransferase: CBF_1066.
  4-Methyl-2-oxopentanoate <=> L-Leucine. L-Leucine + 2-Oxoglutarate <=> 4-Methyl-2-oxopentanoate + L-Glutamate (R01090, EC 2.6.1.42). Catalysed by branched-chain amino acid aminotransferase: CBF_2798.
  4-Methyl-2-oxopentanoate => 3-Methylbutanoyl-CoA. 4-Methyl-2-oxopentanoate + CoA + NAD+ <=> 3-Methylbutanoyl-CoA + CO2 + NADH + H+ (R01651, EC 1.2.1.25). Catalysed by dihydrolipoyl dehydrogenase: lpdA, acoL.
  L-Alanine <=> Pyruvate. L-Alanine + Glyoxylate <=> Pyruvate + Glycine (R00369, EC 2.6.1.-). Catalysed by 2-aminoadipate transaminase: CBF_1776.
  Links 2-Oxo-5-methylthiopentanoic acid and Homomethionine. 2-Oxo-5-methylthiopentanoic acid + L-Amino acid <=> Homomethionine + 2-Oxo acid (R08622, EC 2.6.1.-). Catalysed by branched-chain amino acid aminotransferase: CBF_2798.
  Links 2-Oxo-6-methylthiohexanoic acid and Dihomomethionine. 2-Oxo-6-methylthiohexanoic acid + L-Amino acid <=> Dihomomethionine + 2-Oxo acid (R08626, EC 2.6.1.-). Catalysed by branched-chain amino acid aminotransferase: CBF_2798.

[Modules complete in this genome]
  Pyruvate oxidation, pyruvate => acetyl-CoA (M00307)
